Pathway: Purine metabolism - Jeotgalibaca sp. MA1X17-3
KEGG pathway jem00230
Organism: Jeotgalibaca sp. MA1X17-3 (Prokaryotes > Bacteria > Bacilli > Jeotgalibaca)
Derived from the reference map by orthology, which does not show that the pathway is active here.
Class: Metabolism > Nucleotide metabolism

[Guanine ribonucleotide biosynthesis, IMP => GDP,GTP (module M00050, complete in this genome)]
(1) IMP => Xanthosine 5'-phosphate. IMP + NAD+ + H2O <=> Xanthosine 5'-phosphate + NADH + H+ (R01130, EC 1.1.1.205). Catalysed by IMP dehydrogenase: guaB (LZ578_01395).
(2) Xanthosine 5'-phosphate => GMP. ATP + Xanthosine 5'-phosphate + Ammonia <=> AMP + Diphosphate + GMP (R01230, EC 6.3.5.2). Catalysed by GMP synthase (glutamine-hydrolysing): guaA (LZ578_04910). Alternatively: ATP + Xanthosine 5'-phosphate + L-Glutamine + H2O <=> AMP + Diphosphate + GMP + L-Glutamate (R01231, EC 6.3.5.2). Catalysed by GMP synthase (glutamine-hydrolysing): guaA.
(3) GMP <=> GDP. ATP + GMP <=> ADP + GDP (R00332, EC 2.7.4.8). Catalysed by guanylate kinase: gmk (LZ578_07980).
(4) GDP <=> GTP. ATP + GDP <=> ADP + GTP (R00330, EC 2.7.4.6). Catalysed by nucleoside-diphosphate kinase: ndk (LZ578_10625).

[Deoxyribonucleotide biosynthesis, ADP/GDP/CDP/UDP => dATP/dGTP/dCTP/dUTP (module M00053, complete in this genome)]
(1) ADP => dADP. dADP + Thioredoxin disulfide + H2O <=> Thioredoxin + ADP (R02017, EC 1.17.4.1). Catalysed by ribonucleoside-diphosphate reductase alpha chain: nrdE (LZ578_01255), LZ578_10695; ribonucleoside-diphosphate reductase beta chain: nrdF (LZ578_01260).
(2) dADP <=> dATP. ATP + dADP <=> ADP + dATP (R01137, EC 2.7.4.6). Catalysed by nucleoside-diphosphate kinase: ndk.
(3) New starting compound: GDP => dGDP. dGDP + Thioredoxin disulfide + H2O <=> GDP + Thioredoxin (R02019, EC 1.17.4.1). Catalysed by ribonucleoside-diphosphate reductase alpha chain: nrdE, LZ578_10695; ribonucleoside-diphosphate reductase beta chain: nrdF.
(4) dGDP <=> dGTP. ATP + dGDP <=> ADP + dGTP (R01857, EC 2.7.4.6). Catalysed by nucleoside-diphosphate kinase: ndk.
(5) New starting compound: CDP => dCDP. dCDP + Thioredoxin disulfide + H2O <=> Thioredoxin + CDP (R02024, EC 1.17.4.1). Catalysed by ribonucleoside-diphosphate reductase alpha chain: nrdE, LZ578_10695; ribonucleoside-diphosphate reductase beta chain: nrdF.
(6) dCDP => dCTP. ATP + dCDP <=> ADP + dCTP (R02326, EC 2.7.4.6). Catalysed by nucleoside-diphosphate kinase: ndk.
(7) New starting compound: UDP => dUDP. dUDP + Thioredoxin disulfide + H2O <=> Thioredoxin + UDP (R02018, EC 1.17.4.1). Catalysed by ribonucleoside-diphosphate reductase alpha chain: nrdE, LZ578_10695; ribonucleoside-diphosphate reductase beta chain: nrdF.
(8) dUDP => dUTP. ATP + dUDP <=> ADP + dUTP (R02331, EC 2.7.4.6). Catalysed by nucleoside-diphosphate kinase: ndk.

[Adenine ribonucleotide biosynthesis, IMP => ADP,ATP (module M00049, partly present)]
(1) IMP => N6-(1,2-Dicarboxyethyl)-AMP. Reaction R01135. No gene is listed for this step.
(2) N6-(1,2-Dicarboxyethyl)-AMP => AMP. N6-(1,2-Dicarboxyethyl)-AMP <=> Fumarate + AMP (R01083, EC 4.3.2.2). Catalysed by adenylosuccinate lyase: LZ578_05950.
(3) AMP <=> ADP. ATP + AMP <=> 2 ADP (R00127, EC 2.7.4.3). Catalysed by adenylate kinase: LZ578_03685, LZ578_12210.
(4) ADP <=> ATP. ATP + NDP <=> ADP + Nucleoside triphosphate (R00331, EC 2.7.4.6). Catalysed by nucleoside-diphosphate kinase: ndk.

[Further reactions]
  1-(5'-Phosphoribosyl)-5-amino-4-(N-succinocarboxamide)-imidazole <=> 1-(5'-Phosphoribosyl)-5-amino-4-imidazolecarboxamide. 1-(5'-Phosphoribosyl)-5-amino-4-(N-succinocarboxamide)-imidazole <=> Fumarate + 1-(5'-Phosphoribosyl)-5-amino-4-imidazolecarboxamide (R04559, EC 4.3.2.2). Catalysed by adenylosuccinate lyase: LZ578_05950.
  Inosine <=> Hypoxanthine. Inosine + Orthophosphate <=> Hypoxanthine + alpha-D-Ribose 1-phosphate (R01863, EC 2.4.2.1). Catalysed by purine-nucleoside phosphorylase: LZ578_07455; purine-nucleoside phosphorylase: deoD (LZ578_07120).
  Guanosine <=> Guanine. Guanosine + Orthophosphate <=> Guanine + alpha-D-Ribose 1-phosphate (R02147, EC 2.4.2.1). Catalysed by purine-nucleoside phosphorylase: LZ578_07455; purine-nucleoside phosphorylase: deoD.
  D-Ribose 5-phosphate => 5-Phospho-alpha-D-ribose 1-diphosphate. ATP + D-Ribose 5-phosphate <=> AMP + 5-Phospho-alpha-D-ribose 1-diphosphate (R01049, EC 2.7.6.1). Catalysed by ribose-phosphate pyrophosphokinase: LZ578_03460, LZ578_05075.
  Adenine => Hypoxanthine. Adenine + H2O <=> Hypoxanthine + Ammonia (R01244, EC 3.5.4.2). Catalysed by adenine deaminase: LZ578_01315; adenine deaminase: add (LZ578_03940).
  Hypoxanthine => IMP. IMP + Diphosphate <=> Hypoxanthine + 5-Phospho-alpha-D-ribose 1-diphosphate (R01132, EC 2.4.2.8). Catalysed by hypoxanthine phosphoribosyltransferase: hpt (LZ578_03515).
  Adenine <=> Deoxyadenosine. Deoxyadenosine + Orthophosphate <=> Adenine + 2-Deoxy-D-ribose 1-phosphate (R02557, EC 2.4.2.1). Catalysed by purine-nucleoside phosphorylase: LZ578_07455; purine-nucleoside phosphorylase: deoD.
  dAMP <=> dADP. ATP + dAMP <=> ADP + dADP (R01547, EC 2.7.4.3). Catalysed by adenylate kinase: LZ578_03685, LZ578_12210.
  Deoxyinosine <=> Hypoxanthine. Deoxyinosine + Orthophosphate <=> Hypoxanthine + 2-Deoxy-D-ribose 1-phosphate (R02748, EC 2.4.2.1). Catalysed by purine-nucleoside phosphorylase: LZ578_07455; purine-nucleoside phosphorylase: deoD.
  Adenosine <=> Adenine. Adenosine + Orthophosphate <=> Adenine + alpha-D-Ribose 1-phosphate (R01561, EC 2.4.2.1). Catalysed by purine-nucleoside phosphorylase: LZ578_07455; purine-nucleoside phosphorylase: deoD.
  Xanthine => Xanthosine 5'-phosphate. Xanthosine 5'-phosphate + Diphosphate <=> Xanthine + 5-Phospho-alpha-D-ribose 1-diphosphate (R02142, EC 2.4.2.22, 2.4.2.8). Catalysed by hypoxanthine phosphoribosyltransferase: hpt; xanthine phosphoribosyltransferase: LZ578_06960.
  Xanthosine <=> Xanthine. Xanthosine + Orthophosphate <=> Xanthine + alpha-D-Ribose 1-phosphate (R02297, EC 2.4.2.1). Catalysed by purine-nucleoside phosphorylase: LZ578_07455; purine-nucleoside phosphorylase: deoD.
  ATP => dATP. ATP + Formate <=> dATP + CO2 + H2O (R11634, EC 1.1.98.6). Catalysed by ribonucleoside-triphosphate reductase (formate): nrdD (LZ578_01265).
  GMP => IMP. IMP + Ammonia + NADP+ <=> GMP + NADPH + H+ (R01134, EC 1.7.1.7). Catalysed by GMP reductase: LZ578_10320.
  Guanine => GMP. GMP + Diphosphate <=> Guanine + 5-Phospho-alpha-D-ribose 1-diphosphate (R01229, EC 2.4.2.22, 2.4.2.8). Catalysed by hypoxanthine phosphoribosyltransferase: hpt; xanthine phosphoribosyltransferase: LZ578_06960.
  dGTP => dGMP. dGTP + H2O <=> dGMP + Diphosphate (R01855, EC 3.6.1.-). Catalysed by XTP/dITP diphosphohydrolase: LZ578_06295.
  dGMP <=> dGDP. ATP + dGMP <=> ADP + dGDP (R02090, EC 2.7.4.8). Catalysed by guanylate kinase: gmk.
  N6-Succino-2-amino-2'-deoxyadenylate => dZMP. N6-Succino-2-amino-2'-deoxyadenylate <=> dZMP + Fumarate (R12851, EC 4.3.2.2). Catalysed by adenylosuccinate lyase: LZ578_05950.
  dZMP => dZDP. dZMP + ATP <=> dZDP + ADP (R12852, EC 2.7.4.8). Catalysed by guanylate kinase: gmk.
  dZDP => dZTP. dZDP + ATP <=> dZTP + ADP (R12853, EC 2.7.4.6). Catalysed by nucleoside-diphosphate kinase: ndk.
  Deoxyguanosine <=> Guanine. Deoxyguanosine + Orthophosphate <=> Guanine + 2-Deoxy-D-ribose 1-phosphate (R01969, EC 2.4.2.1). Catalysed by purine-nucleoside phosphorylase: LZ578_07455; purine-nucleoside phosphorylase: deoD.
  GTP => Guanosine 3'-diphosphate 5'-triphosphate. ATP + GTP <=> AMP + Guanosine 3'-diphosphate 5'-triphosphate (R00429, EC 2.7.6.5). Catalysed by GTP diphosphokinase / guanosine-3',5'-bis(diphosphate) 3'-diphosphatase: LZ578_06660; GTP pyrophosphokinase: LZ578_09150.
  Guanosine 3',5'-bis(diphosphate) <=> GDP. Guanosine 3',5'-bis(diphosphate) + H2O <=> GDP + Diphosphate (R00336, EC 3.1.7.2). Catalysed by GTP diphosphokinase / guanosine-3',5'-bis(diphosphate) 3'-diphosphatase: LZ578_06660.
  GTP => dGTP. GTP + Formate <=> dGTP + CO2 + H2O (R11633, EC 1.1.98.6). Catalysed by ribonucleoside-triphosphate reductase (formate): nrdD.
  IDP <=> ITP. ATP + IDP <=> ADP + ITP (R00722, EC 2.7.4.6). Catalysed by nucleoside-diphosphate kinase: ndk.
  ITP => IMP. ITP + H2O <=> IMP + Diphosphate (R00720, EC 3.6.1.66). Catalysed by XTP/dITP diphosphohydrolase: LZ578_06295.
  ADP-ribose => D-Ribose 5-phosphate. ADP-ribose + H2O <=> AMP + D-Ribose 5-phosphate (R01054, EC 3.6.1.13, 3.6.1.-). Catalysed by ADP-ribose diphosphatase: LZ578_08890.
  alpha-D-Ribose 1-phosphate <=> D-Ribose 5-phosphate (R01057, EC 5.4.2.2, 5.4.2.7). Catalysed by phosphoglucomutase: LZ578_10995; phosphopentomutase: deoB (LZ578_07460), LZ578_09950.
  XTP => Xanthosine 5'-phosphate. XTP + H2O <=> Xanthosine 5'-phosphate + Diphosphate (R02720, EC 3.6.1.66). Catalysed by XTP/dITP diphosphohydrolase: LZ578_06295.
  dIDP <=> dITP. ATP + dIDP <=> ADP + dITP (R03530, EC 2.7.4.6). Catalysed by nucleoside-diphosphate kinase: ndk.
  dITP => 2'-Deoxyinosine 5'-phosphate. dITP + H2O <=> 2'-Deoxyinosine 5'-phosphate + Diphosphate (R03531, EC 3.6.1.66). Catalysed by XTP/dITP diphosphohydrolase: LZ578_06295.
  2',3'-Cyclic AMP => 3'-AMP. 2',3'-Cyclic AMP + H2O <=> 3'-AMP (R03537, EC 3.1.4.16). Catalysed by 2',3'-cyclic-nucleotide 2'-phosphodiesterase: LZ578_07545.
  2',3'-Cyclic GMP => Guanosine 3'-phosphate. 2',3'-Cyclic GMP + H2O <=> Guanosine 3'-phosphate (R05135, EC 3.1.4.16). Catalysed by 2',3'-cyclic-nucleotide 2'-phosphodiesterase: LZ578_07545.

[Modules complete in this genome]
  Guanine ribonucleotide biosynthesis, IMP => GDP,GTP (M00050)
  Deoxyribonucleotide biosynthesis, ADP/GDP/CDP/UDP => dATP/dGTP/dCTP/dUTP (M00053)
  PRPP biosynthesis, ribose-5P => PRPP (M00005)
